Selenoamino acid metabolism in Salmonella enterica subsp enterica serovar Typhimurium str 14028S
Subsystem of AGORA2 Salmonella enterica subsp enterica serovar Typhimurium str 14028S, a genome-scale metabolic model of Salmonella enterica subsp enterica serovar Typhimurium str 14028S, version 2.01. It holds 3 reactions and 4 genes.

1. Se-Adenosylselenohomocysteine Hydrolase (SEAHCYSHYD), EC 3.3.1.1
   H2O + Se-Adenosylselenohomocysteine -> Adenosine + Selenohomocysteine  (cytosol)
   Genes: WP_001007166.1

2. Selenophosphate Synthase (SELNPS), EC 2.7.9.3
   ATP + H2O + Selenide -> AMP + phosphate + Selenophosphate  (cytosol)
   Genes: STM14_RS07345 or WP_000434523.1

3. selenocysteine synthase (SELCYSS), EC 2.9.1.1
   Selenophosphate + L-Seryl-tRNA(Sec) -> H+ + phosphate + L-Selenocysteinyl-tRNA(Sec)  (cytosol)
   Genes: WP_000933996.1

Genes: WP_001007166.1, WP_000933996.1, STM14_RS07345, WP_000434523.1